520.1019 (emmamglass/ProbioticsAndWomensHealth): Lipoic acid metabolism
Organism: Bordetella pertussis
3 reactions and 3 genes.
The model file names no subsystems; reactions are grouped by the subsystem or pathway that their identifiers have in BiGG, VMH, KEGG or MetaCyc, so a group may be only a fragment of its pathway.
Identifiers like bpe:BP0105 are KEGG genes, often of other species, which seem to stand in for this genome's matching genes.

1. octanoyl-[acp]:protein N6-octanoyltransferase (rxn07580_c), EC 2.3.1.181
   Apoprotein + Octanoyl-ACP <-> Protein N6-(octanoyl)lysine + H+ + ACP  (cytosol)
   Genes: bpe:BP0105

2. ATP:lipoate adenylyltransferase (rxn15699_c), EC 2.7.7.63
   (R)-Lipoic acid + ATP -> PPi + Lipoyl-AMP  (cytosol)
   Genes: src:M271_45730 or bpe:BP1297

3. rxn07585 (rxn07585_c), EC 2.7.7.63
   Lipoyl-AMP + Apoprotein <-> AMP + 2 H+ + Protein N6-(lipoyl)lysine  (cytosol)
   Genes: src:M271_45730 or bpe:BP1297

Genes: bpe:BP0105, src:M271_45730, bpe:BP1297